One subsystem of 174.80 (emmamglass/PATHGENN), a genome-scale metabolic model of Leptospira borgpetersenii: 3 reactions and 5 genes.
The model file names no subsystems; reactions are grouped by the subsystem or pathway that their identifiers have in BiGG, VMH, KEGG or MetaCyc, so a group may be only a fragment of its pathway.
Gene identifiers with a prefix, such as lil:LA_1586, appear to be sequence matches in KEGG and can belong to other species.

1. 1-deoxy-1-imino-D-erythrose 4-phosphate synthase, EC 2.2.1.1
   ribose-5-phosphate + Aminofructose 6-phosphate <=> Iminoerythrose 4-phosphate + Sedoheptulose7-phosphate  (cytosol)
   Genes: lil:LA_1586 or lbj:LBJ_1644 or lil:LA_1585 or lmay:DPV73_07700

2. carbamoyl-phosphate:ansamitocinoside-P-3 carbamoyltransferase, EC 2.1.3.-
   AGP-3 + Carbamoylphosphate <=> 4''-O-Carbamoyl ansamitocinoside P-3 + Phosphate  (cytosol)
   Genes: scb:SCAB_84021

3. carbamoyl-phosphate:20-O-methyl-19-chloroproansamitocin carbamoyltransferase, EC 2.1.3.-
   20-O-methyl-19-chloroproansamitocin + Carbamoylphosphate <=> N-desmethyl-4,5-desepoxy-maytansinol + Phosphate  (cytosol)
   Genes: scb:SCAB_84021

Subsystem: Biosynthesis of ansamycins